Fructose and mannose metabolism in Mycobacterium avium subsp. avium ATCC 25291
Subsystem of AGORA 1.03 Mycobacterium avium subsp. avium ATCC 25291, a genome-scale metabolic model of Mycobacterium avium subsp. avium ATCC 25291. It holds 12 reactions and 12 genes.

1. GDP-D-Mannose Dehydratase (GMAND), EC 4.2.1.47
   GDP-alpha-D-mannose(2-) => GDP-4-dehydro-6-deoxy-alpha-D-mannose(2-) + H2O  (cytosol)
   Genes: g.2261.peg.1832

2. GDP-L-Fucose Synthase (GFUCS), EC 1.1.1.271
   GDP-4-dehydro-6-deoxy-alpha-D-mannose(2-) + H+ + NADPH => GDP-L-fucose(2-) + NADP+  (cytosol)
   Genes: g.2261.peg.1885

3. D-mannitol dehydrogenase (MANAD_D)
   D-Mannitol + NAD+ <=> D-Fructose + H+ + NADH  (cytosol)
   Genes: g.2261.peg.3869 or g.2261.peg.4410

4. Hexokinase (D-Fructose:ATP) (HEX7), EC 2.7.1.1, 2.7.1.4
   ATP + D-Fructose => ADP + D-Fructose 6-phosphate + H+  (cytosol)
   Genes: g.2261.peg.4281

5. D-Fructose-6-phosphate D-erythrose-4-phosphate-lyase (F6PE4PL)
   D-Fructose 6-phosphate + phosphate => Acetyl phosphate + D-Erythrose 4-phosphate + H2O  (cytosol)
   Genes: g.2261.peg.1364

6. Mannose-6-Phosphate Isomerase (MAN6PI), EC 5.3.1.8
   D-Mannose 6-phosphate <=> D-Fructose 6-phosphate  (cytosol)
   Genes: g.2261.peg.2239

7. Ketohexokinase (KHK), EC 2.7.1.3
   ATP + D-Fructose => ADP + D-Fructose 1-phosphate + H+  (cytosol)
   Genes: g.2261.peg.131

8. xylose isomerase (XYLI2), EC 5.3.1.5
   D-glucose <=> D-Fructose  (cytosol)
   Genes: g.2261.peg.4497

9. Phosphomannomutase (PMANM), EC 5.4.2.8
   D-Mannose 1-phosphate <=> D-Mannose 6-phosphate  (cytosol)
   Genes: g.2261.peg.2793

10. Rhamnulose-1-phosphate aldolase (RMPA), EC 4.1.2.19
   L-Rhamnulose 1-phosphate <=> Dihydroxyacetone phosphate + (S)-lactaldehyde  (cytosol)
   Genes: g.2261.peg.1364

11. D-Sorbitol Dehydrogenase (D-Fructose Producing) (SBTD_D2), EC 1.1.1.14, 1.1.1.15
   NAD+ + D-glucitol => D-Fructose + H+ + NADH  (cytosol)
   Genes: g.2261.peg.2911

12. Triokinase (TRIOK), EC 2.7.1.28
   ATP + D-Glyceraldehyde => ADP + Glyceraldehyde 3-phosphate + H+  (cytosol)
   Genes: g.2261.peg.1430